L-tyrosine biosynthesis II in an organism or community that the file does not name
Subsystem of Core_model_1_0_0_alpha (Toepfer-Lab/C3-C4_spectrum), a genome-scale metabolic model of an organism or community that the file does not name. It holds 3 reactions.

- Chorismate -> Prephenate in the plastid. CHORISMATEMUT-RXN:Chorismate mutase (EC 5.4.99.5), no gene assigned.
- Prephenate + L-Glutamate -> 2-KETOGLUTARATE + L-arogenate in the plastid. PREPHENATE-TRANSAMINE-RXN:glutamate-prephenate aminotransferase (EC 2.6.1.79), no gene assigned.
- NADP + L-arogenate -> CARBON-DIOXIDE + NADPH + L-Tyrosine in the plastid. RXN-5682:NIL (EC 1.3.1.43), no gene assigned.